One subsystem of C_difficile_630 (cumbof/muODE), a genome-scale metabolic model of an organism or community that the file does not name: 6 reactions and 2 genes.

- H2O + Dodecanoyl-ACP => H+ + ACP + ddca in the cytosol. Dodecanoyl-[acyl-carrier-protein] hydrolase (EC 3.1.2.21), encoded by NC_009089_1_2194 or NC_009089_1_327.
- H2O + Decanoyl-ACP => H+ + ACP + Decanoate in the cytosol. fatty-acyl-ACP hydrolase (EC 3.1.2.14), no gene assigned.
- H2O + Myristoyl-ACP => H+ + ACP + Myristic acid in the cytosol. fatty-acyl-ACP hydrolase (EC 3.1.2.14), no gene assigned.
- H2O + Octanoyl-ACP => H+ + ACP + octanoate in the cytosol. fatty-acyl-ACP hydrolase (EC 3.1.2.14), no gene assigned.
- H2O + Octadecanoyl-ACP => H+ + ACP + ocdca in the cytosol. fatty-acyl-ACP hydrolase (EC 3.1.2.14), no gene assigned.
- H2O + Stearoyl-[acyl-carrier protein] => H+ + ACP + ocdca in the cytosol. RXN-9548 (EC 3.1.2.14), no gene assigned.

Genes: NC_009089_1_2194, NC_009089_1_327

Subsystem: bacterial bioluminescence